A KEGG organism pathway
Organism: Streptomyces sp. Go40/10 (Prokaryotes > Bacteria > Actinomycetota > Streptomyces)
Genes are placed on KEGG's reference pathway by orthology. The organism may not use every step.
Only part of this genome's gene assignments is listed here.

## Reactions
  Malonyl-CoA => 3,5,7,9,11,13,15-Heptaoxo-hexadecanoyl-[acp]. 8 Malonyl-CoA + Acyl-carrier protein <=> 3,5,7,9,11,13,15-Heptaoxo-hexadecanoyl-[acp] + 8 CO2 + 8 CoA (R09258, EC 2.3.1.-). Catalysed by minimal PKS acyl carrier protein: KBP30_01665.
  3,5,7,9,11,13,15-Heptaoxo-hexadecanoyl-[acp] <=> 7,9,12-Octaketide intermediate 1 (R09259). Catalysed by minimal PKS acyl carrier protein: KBP30_01665.
  Malonamoyl-[acyl-carrier protein] + Malonyl-CoA => 18-Carbamoyl-3,5,7,9,11,13,15,17-octaoxooctadecanoyl-[acp]. Malonamoyl-[acyl-carrier protein] + 8 Malonyl-CoA <=> 18-Carbamoyl-3,5,7,9,11,13,15,17-octaoxooctadecanoyl-[acp] + 8 CO2 + 8 CoA (R11516, EC 2.3.1.260). Catalysed by minimal PKS acyl carrier protein: KBP30_01665.
  Malonyl-CoA => 3,5,7,9,11,13,15,17,19-Nonaoxo-eicosanoyl-[acp]. 10 Malonyl-CoA + Acyl-carrier protein <=> 3,5,7,9,11,13,15,17,19-Nonaoxo-eicosanoyl-[acp] + 10 CO2 + 10 CoA (R06643, EC 2.3.1.235, 2.3.1.-). Catalysed by minimal PKS acyl carrier protein: KBP30_01665.
  Acetyl-CoA + Malonyl-CoA => 3,5,7,9,11,13,15-Heptaoxo-hexadecanoyl-[acp]. Acetyl-CoA + 7 Malonyl-CoA + Acyl-carrier protein <=> 3,5,7,9,11,13,15-Heptaoxo-hexadecanoyl-[acp] + 7 CO2 + 7 CoA (R06635, EC 2.3.1.-). Catalysed by minimal PKS acyl carrier protein: KBP30_01665.
  Butanoyl-CoA + Malonyl-CoA => 3,5,7,9,11,13,15-Heptaoxo-octadecanoyl-[acp]. Butanoyl-CoA + 7 Malonyl-CoA + Acyl-carrier protein <=> 3,5,7,9,11,13,15-Heptaoxo-octadecanoyl-[acp] + 7 CO2 + 7 CoA (R06637, EC 2.3.1.-). Catalysed by minimal PKS acyl carrier protein: KBP30_01665.
  Malonyl-CoA + Propanoyl-CoA => 3,5,7,9,11,13,15,17,19-Nonaoxo-henicosanoyl-[acp]. Propanoyl-CoA + 9 Malonyl-CoA + Acyl-carrier protein <=> 3,5,7,9,11,13,15,17,19-Nonaoxo-henicosanoyl-[acp] + 9 CO2 + 9 CoA (R06644, EC 2.3.1.-). Catalysed by minimal PKS acyl carrier protein: KBP30_01665.
  Butanoyl-CoA + Malonyl-CoA => 3,5,7,9,11,13,15,17,19-Nonaoxo-docosanoyl-[acp]. Butanoyl-CoA + 9 Malonyl-CoA + Acyl-carrier protein <=> 3,5,7,9,11,13,15,17,19-Nonaoxo-docosanoyl-[acp] + 9 CO2 + 9 CoA (R06645, EC 2.3.1.-). Catalysed by minimal PKS acyl carrier protein: KBP30_01665.

The pathway described above: Biosynthesis of type II polyketide backbone - Streptomyces sp. Go40/10
KEGG pathway stgo01056
Class: Metabolism > Metabolism of terpenoids and polyketides
